ferulate and sinapate biosynthesis in an organism or community that the file does not name
Subsystem of 374_genome (pavan-kumar-s/community_modelling), a genome-scale metabolic model of an organism or community that the file does not name. It holds 4 reactions and 1 gene.

- H2O + NAD + Ferulaldehyde => 2 H+ + NADH + Ferulate in the cytosol. Coniferyl aldehyde:NAD oxidoreductase (EC 1.2.1.68), encoded by NODE_2_489665_488328.
- H2O + NADP + Ferulaldehyde => 2 H+ + NADPH + Ferulate in the cytosol. Coniferyl aldehyde:NADP oxidoreductase (EC 1.2.1.68), encoded by NODE_2_489665_488328.
- H2O + NAD + Sinapaldehyde => 2 H+ + NADH + Sinapate in the cytosol. sinapoyl aldehyde:NAD oxidoreductase (EC 1.2.1.68), encoded by NODE_2_489665_488328.
- H2O + NADP + Sinapaldehyde <=> 2 H+ + NADPH + Sinapate in the cytosol. sinapoyl aldehyde:NADP oxidoreductase (EC 1.2.1.68), encoded by NODE_2_489665_488328.